AGORA 1.03 Edwardsiella tarda FL6-60: Glycerophospholipid metabolism (part 1 of 2)
Organism: Edwardsiella tarda FL6-60
231 reactions and 27 genes.

1. 14-methyl-hexa-decanoyl-ACP[acyl-carrier-protein] transferase (AIHPDCOATA)
   14-methyl-hexa-decanoyl-ACP + CoA <-> acyl carrier protein + fa12coa,Anteiso-C17:0 CoA Anteisoheptadecanoyl-CoA  (cytosol)
   Genes: 6666666.59001.peg.1975

2. 2-methylbutanoyl-CoA[acyl-carrier-protein] transferase (2MBCOATA)
   2-methylbutanoyl-CoA(4-) + acyl carrier protein <-> 2-methylbutanoyl-ACP,2-methylbutyryl-ACP + CoA  (cytosol)
   Genes: 6666666.59001.peg.1975

3. 12-methyl-tetra-decanoyl-ACP[acyl-carrier-protein] transferase (AIPDCOATA)
   12-methyl-tetra-decanoyl-ACP + CoA <-> acyl carrier protein + fa4coa,Anteiso-C15:0 CoA Anteisopentadecanoyl-CoA  (cytosol)
   Genes: 6666666.59001.peg.1975

4. 2-methylpropionyl-CoA[acyl-carrier-protein] transferase (IBCOATA)
   acyl carrier protein + isobutyryl-CoA(4-) <-> 2-methylpropionyl-ACP,isobutyryl-ACP + CoA  (cytosol)
   Genes: 6666666.59001.peg.1975

5. 14-methyl-pentadecanoyl-ACP[acyl-carrier-protein] transferase (IHDCOATA)
   14-methyl-pentadecanoyl-ACP + CoA <-> acyl carrier protein + fa6coa,Iso-C16:0 CoA Isohexadecanoyl-CoA  (cytosol)
   Genes: 6666666.59001.peg.1975

6. 15-methyl-hexa-decanoyl-ACP[acyl-carrier-protein] transferase (IHPDCOATA)
   15-methyl-hexa-decanoyl-ACP + CoA <-> acyl carrier protein + fa11coa, Iso-C17:0 CoA Isoheptadecanoyl-CoA  (cytosol)
   Genes: 6666666.59001.peg.1975

7. 13-methyl-tetra-decanoyl-ACP[acyl-carrier-protein] transferase (IPDCOATA)
   13-methyl-tetra-decanoyl-ACP + CoA <-> acyl carrier protein + fa3coa,Iso-C15:0 CoA Isopentadecanoyl-CoA  (cytosol)
   Genes: 6666666.59001.peg.1975

8. 12-methyl-tridecanoyl-ACP[acyl-carrier-protein] transferase (ITDCOATA)
   12-methyl-tridecanoyl-ACP + CoA <-> acyl carrier protein + fa1coa,Iso-C14:0 CoA Isotetradecanoyl-CoA  (cytosol)
   Genes: 6666666.59001.peg.1975

9. 3-methylbutanoyl-CoA[acyl-carrier-protein] transferase (IVCOATA)
   acyl carrier protein + Isovaleryl-CoA <-> 3-methylbutanoyl-ACP,isovaleryl-ACP + CoA  (cytosol)
   Genes: 6666666.59001.peg.1975

10. hexadecanoyl-ACP[acyl-carrier-protein] transferase (PMTCOATA)
   CoA + Palmitoyl-ACP (n-C16:0ACP) <-> acyl carrier protein + Palmitoyl-CoA (n-C16:0CoA)  (cytosol)
   Genes: 6666666.59001.peg.1975

11. stearyl-ACP[acyl-carrier-protein] transferase (STCOATA)
   CoA + Octadecanoyl-ACP (n-C18:0ACP) <-> acyl carrier protein + Stearoyl-CoA (n-C18:0CoA)  (cytosol)
   Genes: 6666666.59001.peg.1975

12. tetradecanoyl-ACP[acyl-carrier-protein] transferase (TDCOATA)
   CoA + Myristoyl-ACP (n-C14:0ACP) <-> acyl carrier protein + Tetradecanoyl-CoA (n-C14:0CoA)  (cytosol)
   Genes: 6666666.59001.peg.1975

13. myristoyl-1-acylglycerol-3-phosphate O-acyltransferase (ACOAAGPAT140)
   1-tetradecanoyl-sn-glycerol 3-phosphate + Tetradecanoyl-CoA (n-C14:0CoA) -> CoA + 1,2-ditetradecanoyl-sn-glycerol 3-phosphate  (cytosol)
   Genes: 6666666.59001.peg.3315 or 6666666.59001.peg.169

14. CDP-diacylglycerol synthetase (n-C14:0) (DASYN140), EC 2.7.7.41
   CTP + H+ + 1,2-ditetradecanoyl-sn-glycerol 3-phosphate -> CDP-1,2-ditetradecanoylglycerol + Diphosphate  (cytosol)
   Genes: 6666666.59001.peg.699

15. CDP-Diacylglycerol pyrophostatase (n-C14:0) (CDAPPA140), EC 3.6.1.26
   CDP-1,2-ditetradecanoylglycerol + H2O -> CMP + 2 H+ + 1,2-ditetradecanoyl-sn-glycerol 3-phosphate  (cytosol)
   Genes: 6666666.59001.peg.3206

16. Phospholipase A1 (phosphatidate, n-C14:0) (PLIPA1A140)
   H2O + 1,2-ditetradecanoyl-sn-glycerol 3-phosphate -> 2-tetradecanoyl-sn-glycerol 3-phosphate + tetradecanoate (n-C14:0)  (cytosol)
   Genes: 6666666.59001.peg.102

17. Lysophospholipase L2 (2-acylglycerophosphotidate, n-C14:0) (LPLIPAL2A140), EC 3.1.1.5
   2-tetradecanoyl-sn-glycerol 3-phosphate + H2O -> Glycerol 3-phosphate + 2 H+ + tetradecanoate (n-C14:0)  (cytosol)
   Genes: 6666666.59001.peg.3176

18. glycerol-3-phosphate acyltransferase (C12:0) (G3PAT120), EC 2.3.1.15
   Dodecanoyl-ACP (n-C12:0ACP) + Glycerol 3-phosphate -> 1-acyl-sn-glycerol 3-phosphate(2-) + acyl carrier protein  (cytosol)
   Genes: (6666666.59001.peg.422 and 6666666.59001.peg.1977) or 6666666.59001.peg.189

19. 1-tetradecanoyl-sn-glycerol 3-phosphate O-acyltransferase (n-C12:0) (AGPAT120), EC 2.3.1.51
   1-acyl-sn-glycerol 3-phosphate(2-) + Dodecanoyl-ACP (n-C12:0ACP) -> acyl carrier protein + 1,2-didodecanoyl-sn-glycerol 3-phosphate  (cytosol)
   Genes: 6666666.59001.peg.3315 or 6666666.59001.peg.169

20. CDP-diacylglycerol synthetase (n-C12:0) (DASYN120), EC 2.7.7.41
   CTP + H+ + 1,2-didodecanoyl-sn-glycerol 3-phosphate -> CDP-1,2-didodecanoylglycerol + Diphosphate  (cytosol)
   Genes: 6666666.59001.peg.699

21. CDP-Diacylglycerol pyrophostatase (n-C12:0) (CDAPPA120), EC 3.6.1.26
   CDP-1,2-didodecanoylglycerol + H2O -> CMP + 2 H+ + 1,2-didodecanoyl-sn-glycerol 3-phosphate  (cytosol)
   Genes: 6666666.59001.peg.3206

22. Phospholipase A1 (phosphatidate, n-C12:0) (PLIPA1A120)
   H2O + 1,2-didodecanoyl-sn-glycerol 3-phosphate -> 2-dodecanoyl-sn-glycerol 3-phosphate + laurate  (cytosol)
   Genes: 6666666.59001.peg.102

23. Lysophospholipase L2 (2-acylglycerophosphotidate, n-C12:0) (LPLIPAL2A120), EC 3.1.1.5
   2-dodecanoyl-sn-glycerol 3-phosphate + H2O -> laurate + Glycerol 3-phosphate + 2 H+  (cytosol)
   Genes: 6666666.59001.peg.3176

24. glycerol-3-phosphate acyltransferase (C14:0) (G3PAT140), EC 2.3.1.15
   Glycerol 3-phosphate + Myristoyl-ACP (n-C14:0ACP) -> 1-tetradecanoyl-sn-glycerol 3-phosphate + acyl carrier protein  (cytosol)
   Genes: (6666666.59001.peg.422 and 6666666.59001.peg.1977) or 6666666.59001.peg.189

25. 1-tetradecanoyl-sn-glycerol 3-phosphate O-acyltransferase (n-C14:0) (AGPAT140), EC 2.3.1.51
   1-tetradecanoyl-sn-glycerol 3-phosphate + Myristoyl-ACP (n-C14:0ACP) -> acyl carrier protein + 1,2-ditetradecanoyl-sn-glycerol 3-phosphate  (cytosol)
   Genes: 6666666.59001.peg.3315 or 6666666.59001.peg.169

26. Phospholipase A2 (phosphatidate, n-C14:0) (PLIPA2A140)
   H2O + 1,2-ditetradecanoyl-sn-glycerol 3-phosphate -> 1-tetradecanoyl-sn-glycerol 3-phosphate + H+ + tetradecanoate (n-C14:0)  (cytosol)
   Genes: 6666666.59001.peg.102

27. Lysophospholipase L1 (2-acylglycerophosphotidate, n-C14:0) (LPLIPAL1A140)
   1-tetradecanoyl-sn-glycerol 3-phosphate + H2O -> Glycerol 3-phosphate + H+ + tetradecanoate (n-C14:0)  (cytosol)
   Genes: 6666666.59001.peg.3176

28. glycerol-3-phosphate acyltransferase (C14:1) (G3PAT141), EC 2.3.1.15
   Glycerol 3-phosphate + cis-tetradec-7-enoyl-[acyl-carrier protein] (n-C14:1) -> 1-tetradec-7-enoyl-sn-glycerol 3-phosphate + acyl carrier protein  (cytosol)
   Genes: (6666666.59001.peg.422 and 6666666.59001.peg.1977) or 6666666.59001.peg.189

29. 1-tetradec-7-enoyl-sn-glycerol 3-phosphate O-acyltransferase (n-C14:1) (AGPAT141), EC 2.3.1.51
   1-tetradec-7-enoyl-sn-glycerol 3-phosphate + cis-tetradec-7-enoyl-[acyl-carrier protein] (n-C14:1) -> acyl carrier protein + 1,2-ditetradec-7-enoyl-sn-glycerol 3-phosphate  (cytosol)
   Genes: 6666666.59001.peg.3315 or 6666666.59001.peg.169

30. CDP-diacylglycerol synthetase (n-C14:1) (DASYN141), EC 2.7.7.41
   CTP + H+ + 1,2-ditetradec-7-enoyl-sn-glycerol 3-phosphate -> CDP-1,2-ditetradec-7-enoylglycerol + Diphosphate  (cytosol)
   Genes: 6666666.59001.peg.699

31. CDP-Diacylglycerol pyrophostatase (n-C14:1) (CDAPPA141), EC 3.6.1.26
   CDP-1,2-ditetradec-7-enoylglycerol + H2O -> CMP + 2 H+ + 1,2-ditetradec-7-enoyl-sn-glycerol 3-phosphate  (cytosol)
   Genes: 6666666.59001.peg.3206

32. Phospholipase A1 (phosphatidate, n-C14:1) (PLIPA1A141)
   H2O + 1,2-ditetradec-7-enoyl-sn-glycerol 3-phosphate -> 2-tetradec-7-enoyl-sn-glycerol 3-phosphate + tetradecenoate (n-C14:1)  (cytosol)
   Genes: 6666666.59001.peg.102

33. Lysophospholipase L2 (2-acylglycerophosphotidate, n-C14:1) (LPLIPAL2A141), EC 3.1.1.5
   2-tetradec-7-enoyl-sn-glycerol 3-phosphate + H2O -> Glycerol 3-phosphate + 2 H+ + tetradecenoate (n-C14:1)  (cytosol)
   Genes: 6666666.59001.peg.3176

34. glycerol-3-phosphate acyltransferase (C16:0) (G3PAT160), EC 2.3.1.15
   Glycerol 3-phosphate + Palmitoyl-ACP (n-C16:0ACP) -> 1-hexadecanoyl-sn-glycerol 3-phosphate + acyl carrier protein  (cytosol)
   Genes: (6666666.59001.peg.422 and 6666666.59001.peg.1977) or 6666666.59001.peg.189

35. palmitoyl-1-acylglycerol-3-phosphate O-acyltransferase (ACOAAGPAT160)
   1-hexadecanoyl-sn-glycerol 3-phosphate + Palmitoyl-CoA (n-C16:0CoA) -> CoA + 1,2-dihexadecanoyl-sn-glycerol 3-phosphate  (cytosol)
   Genes: 6666666.59001.peg.3315 or 6666666.59001.peg.169

36. CDP-diacylglycerol synthetase (n-C16:0) (DASYN160), EC 2.7.7.41
   CTP + H+ + 1,2-dihexadecanoyl-sn-glycerol 3-phosphate -> CDP-1,2-dihexadecanoylglycerol + Diphosphate  (cytosol)
   Genes: 6666666.59001.peg.699

37. CDP-Diacylglycerol pyrophostatase (n-C16:0) (CDAPPA160), EC 3.6.1.26
   CDP-1,2-dihexadecanoylglycerol + H2O -> CMP + 2 H+ + 1,2-dihexadecanoyl-sn-glycerol 3-phosphate  (cytosol)
   Genes: 6666666.59001.peg.3206

38. Phospholipase A1 (phosphatidate, n-C16:0) (PLIPA1A160)
   H2O + 1,2-dihexadecanoyl-sn-glycerol 3-phosphate -> 2-hexadecanoyl-sn-glycerol 3-phosphate + Hexadecanoate (n-C16:0)  (cytosol)
   Genes: 6666666.59001.peg.102

39. Lysophospholipase L2 (2-acylglycerophosphotidate, n-C16:0) (LPLIPAL2A160), EC 3.1.1.5
   2-hexadecanoyl-sn-glycerol 3-phosphate + H2O -> Glycerol 3-phosphate + 2 H+ + Hexadecanoate (n-C16:0)  (cytosol)
   Genes: 6666666.59001.peg.3176

40. glycerol-3-phosphate acyltransferase (C16:1) (G3PAT161), EC 2.3.1.15
   Glycerol 3-phosphate + cis-hexadec-9-enoyl-[acyl-carrier protein] (n-C16:1) -> 1-hexadec-9-enoyl-sn-glycerol 3-phosphate + acyl carrier protein  (cytosol)
   Genes: (6666666.59001.peg.422 and 6666666.59001.peg.1977) or 6666666.59001.peg.189

41. 1-hexadec-7-enoyl-sn-glycerol 3-phosphate O-acyltransferase (n-C16:1) (AGPAT161), EC 2.3.1.51
   1-hexadec-9-enoyl-sn-glycerol 3-phosphate + cis-hexadec-9-enoyl-[acyl-carrier protein] (n-C16:1) -> acyl carrier protein + 1,2-dihexadec-9-enoyl-sn-glycerol 3-phosphate  (cytosol)
   Genes: 6666666.59001.peg.3315 or 6666666.59001.peg.169

42. CDP-diacylglycerol synthetase (n-C16:1) (DASYN161), EC 2.7.7.41
   CTP + H+ + 1,2-dihexadec-9-enoyl-sn-glycerol 3-phosphate -> CDP-1,2-dihexadec-9-enoylglycerol + Diphosphate  (cytosol)
   Genes: 6666666.59001.peg.699

43. CDP-Diacylglycerol pyrophostatase (n-C16:1) (CDAPPA161), EC 3.6.1.26
   CDP-1,2-dihexadec-9-enoylglycerol + H2O -> CMP + 2 H+ + 1,2-dihexadec-9-enoyl-sn-glycerol 3-phosphate  (cytosol)
   Genes: 6666666.59001.peg.3206

44. Phospholipase A1 (phosphatidate, n-C16:1) (PLIPA1A161)
   H2O + 1,2-dihexadec-9-enoyl-sn-glycerol 3-phosphate -> 2-hexadec-9-enoyl-sn-glycerol 3-phosphate + Hexadecenoate (n-C16:1)  (cytosol)
   Genes: 6666666.59001.peg.102

45. Lysophospholipase L2 (2-acylglycerophosphotidate, n-C16:1) (LPLIPAL2A161)
   2-hexadec-9-enoyl-sn-glycerol 3-phosphate + H2O -> Glycerol 3-phosphate + 2 H+ + Hexadecenoate (n-C16:1)  (cytosol)
   Genes: 6666666.59001.peg.3176

46. glycerol-3-phosphate acyltransferase (C18:0) (G3PAT180), EC 2.3.1.15
   Glycerol 3-phosphate + Octadecanoyl-ACP (n-C18:0ACP) -> 1-octadecanoyl-sn-glycerol 3-phosphate + acyl carrier protein  (cytosol)
   Genes: (6666666.59001.peg.422 and 6666666.59001.peg.1977) or 6666666.59001.peg.189

47. stearoyl-1-acylglycerol-3-phosphate O-acyltransferase (ACOAAGPAT180)
   1-octadecanoyl-sn-glycerol 3-phosphate + Stearoyl-CoA (n-C18:0CoA) -> CoA + 1,2-dioctadecanoyl-sn-glycerol 3-phosphate  (cytosol)
   Genes: 6666666.59001.peg.3315 or 6666666.59001.peg.169

48. CDP-diacylglycerol synthetase (n-C18:0) (DASYN180), EC 2.7.7.41
   CTP + H+ + 1,2-dioctadecanoyl-sn-glycerol 3-phosphate -> CDP-1,2-dioctadecanoylglycerol + Diphosphate  (cytosol)
   Genes: 6666666.59001.peg.699

49. CDP-Diacylglycerol pyrophostatase (n-C18:0) (CDAPPA180), EC 3.6.1.26
   CDP-1,2-dioctadecanoylglycerol + H2O -> CMP + 2 H+ + 1,2-dioctadecanoyl-sn-glycerol 3-phosphate  (cytosol)
   Genes: 6666666.59001.peg.3206

50. Phospholipase A1 (phosphatidate, n-C18:0) (PLIPA1A180)
   H2O + 1,2-dioctadecanoyl-sn-glycerol 3-phosphate -> 2-octadecanoyl-sn-glycerol 3-phosphate + octadecanoate (n-C18:0)  (cytosol)
   Genes: 6666666.59001.peg.102

51. Lysophospholipase L2 (2-acylglycerophosphotidate, n-C18:0) (LPLIPAL2A180), EC 3.1.1.5
   2-octadecanoyl-sn-glycerol 3-phosphate + H2O -> Glycerol 3-phosphate + 2 H+ + octadecanoate (n-C18:0)  (cytosol)
   Genes: 6666666.59001.peg.3176

52. glycerol-3-phosphate acyltransferase (C18:1) (G3PAT181), EC 2.3.1.15
   Glycerol 3-phosphate + cis-octadec-11-enoyl-[acyl-carrier protein] (n-C18:1) -> 1-octadec-11-enoyl-sn-glycerol 3-phosphate + acyl carrier protein  (cytosol)
   Genes: (6666666.59001.peg.422 and 6666666.59001.peg.1977) or 6666666.59001.peg.189

53. 1-octadec-7-enoyl-sn-glycerol 3-phosphate O-acyltransferase (n-C18:1) (AGPAT181), EC 2.3.1.51
   1-octadec-11-enoyl-sn-glycerol 3-phosphate + cis-octadec-11-enoyl-[acyl-carrier protein] (n-C18:1) -> acyl carrier protein + 1,2-dioctadec-11-enoyl-sn-glycerol 3-phosphate  (cytosol)
   Genes: 6666666.59001.peg.3315 or 6666666.59001.peg.169

54. CDP-diacylglycerol synthetase (n-C18:1) (DASYN181), EC 2.7.7.41
   CTP + H+ + 1,2-dioctadec-11-enoyl-sn-glycerol 3-phosphate -> CDP-1,2-dioctadec-11-enoylglycerol + Diphosphate  (cytosol)
   Genes: 6666666.59001.peg.699

55. CDP-Diacylglycerol pyrophostatase (n-C18:1) (CDAPPA181), EC 3.6.1.26
   CDP-1,2-dioctadec-11-enoylglycerol + H2O -> CMP + 2 H+ + 1,2-dioctadec-11-enoyl-sn-glycerol 3-phosphate  (cytosol)
   Genes: 6666666.59001.peg.3206

56. Phospholipase A1 (phosphatidate, n-C18:1) (PLIPA1A181)
   H2O + 1,2-dioctadec-11-enoyl-sn-glycerol 3-phosphate -> 2-octadec-11-enoyl-sn-glycerol 3-phosphate + octadecenoate (n-C18:1)  (cytosol)
   Genes: 6666666.59001.peg.102

57. Lysophospholipase L2 (2-acylglycerophosphotidate, n-C18:1) (LPLIPAL2A181)
   2-octadec-11-enoyl-sn-glycerol 3-phosphate + H2O -> Glycerol 3-phosphate + 2 H+ + octadecenoate (n-C18:1)  (cytosol)
   Genes: 6666666.59001.peg.3176

58. anteisopentadecanoyl-glycerol-3-phosphate O-acyltransferase (G3PATAI15)
   fa4coa,Anteiso-C15:0 CoA Anteisopentadecanoyl-CoA + Glycerol 3-phosphate + H+ -> 1-anteisopentadecanoyl-sn-glycerol 3-phosphate (12-methyl-tetradecanoyl, anteiso-C15) + CoA  (cytosol)
   Genes: (6666666.59001.peg.422 and 6666666.59001.peg.1977) or 6666666.59001.peg.189

59. anteisopentadecanoyl-1-acylglycerol-3-phosphate O-acyltransferase (ACOAAGPATAI15)
   1-anteisopentadecanoyl-sn-glycerol 3-phosphate (12-methyl-tetradecanoyl, anteiso-C15) + fa4coa,Anteiso-C15:0 CoA Anteisopentadecanoyl-CoA -> CoA + H+ + 1,2-dianteisopentadecanoyl-sn-glycerol 3-phosphate (12-methyl-tetradecanoyl, anteiso-C15)  (cytosol)
   Genes: 6666666.59001.peg.3315 or 6666666.59001.peg.169

60. anteisopentadecanoyl-phosphatidate cytidylyltransferase (DASYNAI15)
   CTP + H+ + 1,2-dianteisopentadecanoyl-sn-glycerol 3-phosphate (12-methyl-tetradecanoyl, anteiso-C15) -> CDP-1,2-dianteisopentadecanoylglycerol (12-methyl-tetradecanoyl, anteiso-C15) + Diphosphate  (cytosol)
   Genes: 6666666.59001.peg.699

61. anteisopentadecanoyl-CDPdiacylglycerolsn-glycerol-3-phosphate 3-phosphatidyltransferase (PGSAAI15)
   CDP-1,2-dianteisopentadecanoylglycerol (12-methyl-tetradecanoyl, anteiso-C15) + Glycerol 3-phosphate -> CMP + H+ + Phosphatidylglycerophosphate (12-methyl-tetradecanoyl, anteiso-C15)  (cytosol)
   Genes: 6666666.59001.peg.1919

62. anteisopentadecanoyl-Phosphatidylglycerophosphate phosphohydrolase (PGPPAI15)
   H2O + Phosphatidylglycerophosphate (12-methyl-tetradecanoyl, anteiso-C15) -> Phosphatidylglycerol (12-methyl-tetradecanoyl, anteiso-C15) + phosphate  (cytosol)
   Genes: 6666666.59001.peg.1960 or 6666666.59001.peg.938

63. anteisopentadecanoyl-cardiolipin synthase (CLPNSAI15)
   2 Phosphatidylglycerol (12-methyl-tetradecanoyl, anteiso-C15) <-> cardiolipin (12-methyl-tetradecanoyl, anteiso-C15) + Glycerol  (cytosol)
   Genes: 6666666.59001.peg.1239 or 6666666.59001.peg.1458

64. myristoyl-cardiolipin synthase (CLPNS140)
   2 Phosphatidylglycerol (ditetradecanoyl, n-C14:0) <-> cardiolipin (tetratetradecanoyl, n-C14:0) + Glycerol  (cytosol)
   Genes: 6666666.59001.peg.1239 or 6666666.59001.peg.1458

65. palmitoyl-cardiolipin synthase (CLPNS160)
   2 Phosphatidylglycerol (dihexadecanoyl, n-C16:0) <-> cardiolipin (tetrahexadecanoyl, n-C16:0) + Glycerol  (cytosol)
   Genes: 6666666.59001.peg.1239 or 6666666.59001.peg.1458

66. stearoyl-cardiolipin synthase (CLPNS180)
   2 Phosphatidylglycerol (dioctadecanoyl, n-C18:0) <-> cardiolipin (tetraoctadecanoyl, n-C18:0) + Glycerol  (cytosol)
   Genes: 6666666.59001.peg.1239 or 6666666.59001.peg.1458

67. anteisoheptadecanoyl-cardiolipin synthase (CLPNSAI17)
   2 Phosphatidylglycerol (14-methyl-hexadecanoyl, anteiso-C17) <-> cardiolipin (14-methyl-hexadecanoyl, anteiso-C17) + Glycerol  (cytosol)
   Genes: 6666666.59001.peg.1239 or 6666666.59001.peg.1458

68. isotetradecanoyl-cardiolipin synthase (CLPNSI14)
   2 Phosphatidylglycerol (12-methyltridecanoyl, iso-C14) <-> cardiolipin (12-methyl-tridecanoyl, iso-C14) + Glycerol  (cytosol)
   Genes: 6666666.59001.peg.1239 or 6666666.59001.peg.1458

69. isopentadecanoyl-cardiolipin synthase (CLPNSI15)
   2 Phosphatidylglycerol (13-methyltetradecanoyl, iso-C15) <-> cardiolipin (13-methyl-tetradecanoyl, iso-C15) + Glycerol  (cytosol)
   Genes: 6666666.59001.peg.1239 or 6666666.59001.peg.1458

70. isohexadecanoyl-cardiolipin synthase (CLPNSI16)
   2 Phosphatidylglycerol (14-methylpentadecanoyl, iso-C16) <-> cardiolipin (14-methyl-pentadecanoyl, iso-C16) + Glycerol  (cytosol)
   Genes: 6666666.59001.peg.1239 or 6666666.59001.peg.1458

71. isoheptadecanoyl-cardiolipin synthase (CLPNSI17)
   2 Phosphatidylglycerol (15-methyl-hexadecanoyl, iso-C17) <-> cardiolipin (15-methyl-hexadecanoyl, iso-C17) + Glycerol  (cytosol)
   Genes: 6666666.59001.peg.1239 or 6666666.59001.peg.1458

72. Glycerol dehydrogenase (GLYCDx), EC 1.1.1.6
   Glycerol + NAD+ -> glycerone + H+ + NADH  (cytosol)
   Genes: 6666666.59001.peg.860

73. Glycerol Kinase (GLYK), EC 2.7.1.30
   ATP + Glycerol -> ADP + Glycerol 3-phosphate + H+  (cytosol)
   Genes: 6666666.59001.peg.3255

74. anteisoheptadecanoyl-glycerol-3-phosphate O-acyltransferase (G3PATAI17)
   fa12coa,Anteiso-C17:0 CoA Anteisoheptadecanoyl-CoA + Glycerol 3-phosphate -> 1-anteisoheptadecanoyl-sn-glycerol 3-phosphate (14-methyl-hexadecanoyl, anteiso-C17) + CoA  (cytosol)
   Genes: (6666666.59001.peg.422 and 6666666.59001.peg.1977) or 6666666.59001.peg.189

75. anteisoheptadecanoyl-1-acylglycerol-3-phosphate O-acyltransferase (ACOAAGPATAI17)
   1-anteisoheptadecanoyl-sn-glycerol 3-phosphate (14-methyl-hexadecanoyl, anteiso-C17) + fa12coa,Anteiso-C17:0 CoA Anteisoheptadecanoyl-CoA -> CoA + 1,2-dianteisoheptadecanoyl-sn-glycerol 3-phosphate (14-methyl-hexadecanoyl, anteiso-C17)  (cytosol)
   Genes: 6666666.59001.peg.3315 or 6666666.59001.peg.169

76. anteisoheptadecanoyl-phosphatidate cytidylyltransferase (DASYNAI17)
   CTP + H+ + 1,2-dianteisoheptadecanoyl-sn-glycerol 3-phosphate (14-methyl-hexadecanoyl, anteiso-C17) -> CDP-1,2-dianteisoheptadecanoylglycerol (14-methyl-hexadecanoyl, anteiso-C17) + Diphosphate  (cytosol)
   Genes: 6666666.59001.peg.699

77. anteisoheptadecanoyl-CDPdiacylglycerolsn-glycerol-3-phosphate 3-phosphatidyltransferase (PGSAAI17)
   CDP-1,2-dianteisoheptadecanoylglycerol (14-methyl-hexadecanoyl, anteiso-C17) + Glycerol 3-phosphate -> CMP + H+ + Phosphatidylglycerophosphate (14-methyl-hexadecanoyl, anteiso-C17)  (cytosol)
   Genes: 6666666.59001.peg.1919

78. anteisoheptadecanoyl-Phosphatidylglycerophosphate phosphohydrolase (PGPPAI17)
   H2O + Phosphatidylglycerophosphate (14-methyl-hexadecanoyl, anteiso-C17) -> Phosphatidylglycerol (14-methyl-hexadecanoyl, anteiso-C17) + phosphate  (cytosol)
   Genes: 6666666.59001.peg.1960 or 6666666.59001.peg.938

79. anteisoheptadecanoyl-CDPdiacylglycerol-serine O-phosphatidyltransferase (PSSAAI17)
   CDP-1,2-dianteisoheptadecanoylglycerol (14-methyl-hexadecanoyl, anteiso-C17) + L-serine -> CMP + H+ + Phosphatidylserine (14-methyl-hexadecanoyl, anteiso-C17)  (cytosol)
   Genes: 6666666.59001.peg.518

80. anteisoheptadecanoyl-phosphatidylserine decarboxylase (PSDAI17)
   H+ + Phosphatidylserine (14-methyl-hexadecanoyl, anteiso-C17) -> CO2 + Phosphatidylethanolamine (14-methyl-hexadecanoyl, anteiso-C17)  (cytosol)
   Genes: 6666666.59001.peg.307

81. isotetradecanoyl-glycerol-3-phosphate O-acyltransferase (G3PATI14)
   Glycerol 3-phosphate + H+ + fa1coa,Iso-C14:0 CoA Isotetradecanoyl-CoA -> 1-isotetradecanoyl-sn-glycerol 3-phosphate (12-methyl-tridecanoyl, iso-C14) + CoA  (cytosol)
   Genes: (6666666.59001.peg.422 and 6666666.59001.peg.1977) or 6666666.59001.peg.189

82. isotetradecanoyl-1-acylglycerol-3-phosphate O-acyltransferase (ACOAAGPATI14)
   1-isotetradecanoyl-sn-glycerol 3-phosphate (12-methyl-tridecanoyl, iso-C14) + fa1coa,Iso-C14:0 CoA Isotetradecanoyl-CoA -> CoA + H+ + 1,2-diisotetradecanoyl-sn-glycerol 3-phosphate (12-methyl-tridecanoyl, iso-C14)  (cytosol)
   Genes: 6666666.59001.peg.3315 or 6666666.59001.peg.169

83. isotetradecanoyl-phosphatidate cytidylyltransferase (DASYNI14)
   CTP + H+ + 1,2-diisotetradecanoyl-sn-glycerol 3-phosphate (12-methyl-tridecanoyl, iso-C14) -> CDP-1,2-diisotetradecanoylglycerol (12-methyl-tridecanoyl, iso-C14) + Diphosphate  (cytosol)
   Genes: 6666666.59001.peg.699

84. isotetradecanoyl-CDPdiacylglycerolsn-glycerol-3-phosphate 3-phosphatidyltransferase (PGSAI14)
   CDP-1,2-diisotetradecanoylglycerol (12-methyl-tridecanoyl, iso-C14) + Glycerol 3-phosphate -> CMP + H+ + Phosphatidylglycerophosphate (12-methyltridecanoyl, iso-C14)  (cytosol)
   Genes: 6666666.59001.peg.1919

85. isotetradecanoyl-Phosphatidylglycerophosphate phosphohydrolase (PGPPI14)
   H2O + Phosphatidylglycerophosphate (12-methyltridecanoyl, iso-C14) -> Phosphatidylglycerol (12-methyltridecanoyl, iso-C14) + phosphate  (cytosol)
   Genes: 6666666.59001.peg.1960 or 6666666.59001.peg.938

86. isotetradecanoyl-CDPdiacylglycerol-serine O-phosphatidyltransferase (PSSAI14)
   CDP-1,2-diisotetradecanoylglycerol (12-methyl-tridecanoyl, iso-C14) + L-serine -> CMP + H+ + Phosphatidylserine (12-methyl-tridecanoyl, iso-C14)  (cytosol)
   Genes: 6666666.59001.peg.518

87. isotetradecanoyl-phosphatidylserine decarboxylase (PSDI14)
   H+ + Phosphatidylserine (12-methyl-tridecanoyl, iso-C14) -> CO2 + Phosphatidylethanolamine (12-methyl-tridecanoyl, iso-C14)  (cytosol)
   Genes: 6666666.59001.peg.307

88. isopentadecanoyl-glycerol-3-phosphate O-acyltransferase (G3PATI15)
   Glycerol 3-phosphate + H+ + fa3coa,Iso-C15:0 CoA Isopentadecanoyl-CoA -> 1-isopentadecanoyl-sn-glycerol 3-phosphate (13-methyl-tetradecanoyl, iso-C15) + CoA  (cytosol)
   Genes: (6666666.59001.peg.422 and 6666666.59001.peg.1977) or 6666666.59001.peg.189

89. isopentadecanoyl-1-acylglycerol-3-phosphate O-acyltransferase (ACOAAGPATI15)
   1-isopentadecanoyl-sn-glycerol 3-phosphate (13-methyl-tetradecanoyl, iso-C15) + fa3coa,Iso-C15:0 CoA Isopentadecanoyl-CoA -> CoA + H+ + 1,2-diisopentadecanoyl-sn-glycerol 3-phosphate (13-methyl-tetradecanoyl, iso-C15)  (cytosol)
   Genes: 6666666.59001.peg.3315 or 6666666.59001.peg.169

90. isopentadecanoyl-phosphatidate cytidylyltransferase (DASYNI15)
   CTP + H+ + 1,2-diisopentadecanoyl-sn-glycerol 3-phosphate (13-methyl-tetradecanoyl, iso-C15) -> CDP-1,2-diisopentadecanoylglycerol (13-methyl-tetradecanoyl, iso-C15) + Diphosphate  (cytosol)
   Genes: 6666666.59001.peg.699

91. isopentadecanoyl-CDPdiacylglycerolsn-glycerol-3-phosphate 3-phosphatidyltransferase (PGSAI15)
   CDP-1,2-diisopentadecanoylglycerol (13-methyl-tetradecanoyl, iso-C15) + Glycerol 3-phosphate -> CMP + H+ + Phosphatidylglycerophosphate (13-methyltetradecanoyl, iso-C15)  (cytosol)
   Genes: 6666666.59001.peg.1919

92. isopentadecanoyl-Phosphatidylglycerophosphate phosphohydrolase (PGPPI15)
   H2O + Phosphatidylglycerophosphate (13-methyltetradecanoyl, iso-C15) -> Phosphatidylglycerol (13-methyltetradecanoyl, iso-C15) + phosphate  (cytosol)
   Genes: 6666666.59001.peg.1960 or 6666666.59001.peg.938

93. isopentadecanoyl-CDPdiacylglycerol-serine O-phosphatidyltransferase (PSSAI15)
   CDP-1,2-diisopentadecanoylglycerol (13-methyl-tetradecanoyl, iso-C15) + L-serine -> CMP + H+ + Phosphatidylserine (13-methyl-tetradecanoyl, iso-C15)  (cytosol)
   Genes: 6666666.59001.peg.518

94. isopentadecanoyl-phosphatidylserine decarboxylase (PSDI15)
   H+ + Phosphatidylserine (13-methyl-tetradecanoyl, iso-C15) -> CO2 + Phosphatidylethanolamine (13-methyl-tetradecanoyl, iso-C15)  (cytosol)
   Genes: 6666666.59001.peg.307

95. isohexadecanoyl-glycerol-3-phosphate O-acyltransferase (G3PATI16)
   Glycerol 3-phosphate + H+ + fa6coa,Iso-C16:0 CoA Isohexadecanoyl-CoA -> 1-isohexadecanoyl-sn-glycerol 3-phosphate (14-methyl-pentadecanoyl, iso-C16) + CoA  (cytosol)
   Genes: (6666666.59001.peg.422 and 6666666.59001.peg.1977) or 6666666.59001.peg.189

96. isohexadecanoyl-1-acylglycerol-3-phosphate O-acyltransferase (ACOAAGPATI16)
   1-isohexadecanoyl-sn-glycerol 3-phosphate (14-methyl-pentadecanoyl, iso-C16) + fa6coa,Iso-C16:0 CoA Isohexadecanoyl-CoA -> CoA + H+ + 1,2-diisohexadecanoyl-sn-glycerol 3-phosphate (14-methyl-pentadecanoyl, iso-C16)  (cytosol)
   Genes: 6666666.59001.peg.3315 or 6666666.59001.peg.169

97. isohexadecanoyl-phosphatidate cytidylyltransferase (DASYNI16)
   CTP + H+ + 1,2-diisohexadecanoyl-sn-glycerol 3-phosphate (14-methyl-pentadecanoyl, iso-C16) -> CDP-1,2-diisohexadecanoylglycerol (14-methyl-pentadecanoyl, iso-C16) + Diphosphate  (cytosol)
   Genes: 6666666.59001.peg.699

98. isohexadecanoyl-CDPdiacylglycerolsn-glycerol-3-phosphate 3-phosphatidyltransferase (PGSAI16)
   CDP-1,2-diisohexadecanoylglycerol (14-methyl-pentadecanoyl, iso-C16) + Glycerol 3-phosphate -> CMP + H+ + Phosphatidylglycerophosphate (14-methylpentadecanoyl, iso-C16)  (cytosol)
   Genes: 6666666.59001.peg.1919

99. isohexadecanoyl-Phosphatidylglycerophosphate phosphohydrolase (PGPPI16)
   H2O + Phosphatidylglycerophosphate (14-methylpentadecanoyl, iso-C16) -> Phosphatidylglycerol (14-methylpentadecanoyl, iso-C16) + phosphate  (cytosol)
   Genes: 6666666.59001.peg.1960 or 6666666.59001.peg.938

100. isohexadecanoyl-CDPdiacylglycerol-serine O-phosphatidyltransferase (PSSAI16)
   CDP-1,2-diisohexadecanoylglycerol (14-methyl-pentadecanoyl, iso-C16) + L-serine -> CMP + H+ + Phosphatidylserine (14-methyl-pentadecanoyl, iso-C16)  (cytosol)
   Genes: 6666666.59001.peg.518

101. isohexadecanoyl-phosphatidylserine decarboxylase (PSDI16)
   H+ + Phosphatidylserine (14-methyl-pentadecanoyl, iso-C16) -> CO2 + Phosphatidylethanolamine (14-methyl-pentadecanoyl, iso-C16)  (cytosol)
   Genes: 6666666.59001.peg.307

102. isoheptadecanoyl-glycerol-3-phosphate O-acyltransferase (G3PATI17)
   Glycerol 3-phosphate + fa11coa, Iso-C17:0 CoA Isoheptadecanoyl-CoA -> 1-isoheptadecanoyl-sn-glycerol 3-phosphate (15-methyl-hexadecanoyl, iso-C17) + CoA  (cytosol)
   Genes: (6666666.59001.peg.422 and 6666666.59001.peg.1977) or 6666666.59001.peg.189

103. isoheptadecanoyl-1-acylglycerol-3-phosphate O-acyltransferase (ACOAAGPATI17)
   1-isoheptadecanoyl-sn-glycerol 3-phosphate (15-methyl-hexadecanoyl, iso-C17) + fa11coa, Iso-C17:0 CoA Isoheptadecanoyl-CoA -> CoA + 1,2-diisoheptadecanoyl-sn-glycerol 3-phosphate (15-methyl-hexadecanoyl, iso-C17)  (cytosol)
   Genes: 6666666.59001.peg.3315 or 6666666.59001.peg.169

104. isoheptadecanoyl-phosphatidate cytidylyltransferase (DASYNI17)
   CTP + H+ + 1,2-diisoheptadecanoyl-sn-glycerol 3-phosphate (15-methyl-hexadecanoyl, iso-C17) -> CDP-1,2-diisoheptadecanoylglycerol (15-methyl-hexadecanoyl, iso-C17) + Diphosphate  (cytosol)
   Genes: 6666666.59001.peg.699

105. isoheptadecanoyl-CDPdiacylglycerolsn-glycerol-3-phosphate 3-phosphatidyltransferase (PGSAI17)
   CDP-1,2-diisoheptadecanoylglycerol (15-methyl-hexadecanoyl, iso-C17) + Glycerol 3-phosphate -> CMP + H+ + Phosphatidylglycerophosphate (15-methyl-hexadecanoyl, iso-C17)  (cytosol)
   Genes: 6666666.59001.peg.1919

106. isoheptadecanoyl-Phosphatidylglycerophosphate phosphohydrolase (PGPPI17)
   H2O + Phosphatidylglycerophosphate (15-methyl-hexadecanoyl, iso-C17) -> Phosphatidylglycerol (15-methyl-hexadecanoyl, iso-C17) + phosphate  (cytosol)
   Genes: 6666666.59001.peg.1960 or 6666666.59001.peg.938

107. isoheptadecanoyl-CDPdiacylglycerol-serine O-phosphatidyltransferase (PSSAI17)
   CDP-1,2-diisoheptadecanoylglycerol (15-methyl-hexadecanoyl, iso-C17) + L-serine -> CMP + H+ + Phosphatidylserine (15-methyl-hexadecanoyl, iso-C17)  (cytosol)
   Genes: 6666666.59001.peg.518

108. isoheptadecanoyl-phosphatidylserine decarboxylase (PSDI17)
   H+ + Phosphatidylserine (15-methyl-hexadecanoyl, iso-C17) -> CO2 + Phosphatidylethanolamine (15-methyl-hexadecanoyl, iso-C17)  (cytosol)
   Genes: 6666666.59001.peg.307

109. Glycerol-3-Phosphate Dehydrogenase (NAD) (G3PD1), EC 1.1.1.8, 1.1.1.94
   Glycerol 3-phosphate + NAD+ <-> Dihydroxyacetone phosphate + H+ + NADH  (cytosol)
   Genes: 6666666.59001.peg.3270

110. Alkaline Phosphatase (ALKP), EC 3.1.3, 3.1.3.1, 3.1.3.2
   Dihydroxyacetone phosphate + H2O -> glycerone + phosphate  (cytosol)
   Genes: 6666666.59001.peg.2735

111. glycerol-3-phosphate dehydrogenase (NADP) (G3PD2), EC 1.1.1.94
   Glycerol 3-phosphate + NADP+ <-> Dihydroxyacetone phosphate + H+ + NADPH  (cytosol)
   Genes: 6666666.59001.peg.3270